iJL197 (jclachance/iJL208): Pentose Phosphate Pathway
Organism: an organism or community that the file does not name
5 reactions and 5 genes.

1. 6-phosphogluconolactonase (PGL), EC 3.1.1.31
   6-phospho-D-glucono-1,5-lactone + H2O => 6-Phospho-D-gluconate + H+  (cytosol)
   Genes: Mfl031 Closed in the default model.

2. ribose-5-phosphate isomerase (RPI), EC 5.3.1.6
   alpha-D-Ribose 5-phosphate <=> D-Ribulose 5-phosphate  (cytosol)
   Genes: Mfl105

3. ribulose 5-phosphate 3-epimerase (RPE), EC 5.1.3.1
   D-Ribulose 5-phosphate <=> D-Xylulose 5-phosphate  (cytosol)
   Genes: Mfl223 or Mfl640

4. transketolase (TKT1), EC 2.2.1.1
   alpha-D-Ribose 5-phosphate + D-Xylulose 5-phosphate => Glyceraldehyde 3-phosphate + Sedoheptulose 7-phosphate  (cytosol)
   Genes: Mfl349 Closed in the default model.

5. transketolase (TKT2), EC 2.2.1.1
   D-Erythrose 4-phosphate + D-Xylulose 5-phosphate => D-Fructose 6-phosphate + Glyceraldehyde 3-phosphate  (cytosol)
   Genes: Mfl349 Closed in the default model.

Genes: Mfl031, Mfl223, Mfl640, Mfl105, Mfl349